A KEGG organism pathway
Organism: Salmonella enterica subsp. enterica serovar Schwarzengrund (Prokaryotes > Bacteria > Enterobacteria > Salmonella)
The steps and any description are KEGG's general ones. This genome's genes are matched to them by orthology.

Genes:
* SeSA_A2030: conserved domain protein [K02345; EC 2.7.7.7]
* dnaQ (SeSA_A0294): DNA polymerase III, epsilon subunit [K02342; EC 2.7.7.7]
* dnaE (SeSA_A0257): DNA polymerase III, alpha subunit [K02337; EC 2.7.7.7]
* dnaX (SeSA_A0544): DNA polymerase III, tau subunit [K02343; EC 2.7.7.7]
* SeSA_A1277: DNA polymerase III subunit delta' [K02341; EC 2.7.7.7]
* holA (SeSA_A0806): DNA polymerase III, delta subunit [K02340; EC 2.7.7.7]
* holD (SeSA_A4810): DNA polymerase III, psi subunit [K02344; EC 2.7.7.7]
* holC (SeSA_A4732): DNA polymerase III, chi subunit [K02339; EC 2.7.7.7]
* dnaN (SeSA_A4049): DNA polymerase III, beta subunit [K02338; EC 2.7.7.7]
* dnaB (SeSA_A4494): replicative DNA helicase [K02314; EC 5.6.2.3]
* dnaG (SeSA_A3400): DNA primase [K02316; EC 2.7.7.101]
* ssb2 (SeSA_A4504): single-stranded DNA-binding protein [K03111]
* SeSA_A0610: Gp40 [K03111]
* SeSA_A0681: single-strand binding protein family [K03111]
* rnhA (SeSA_A0293): ribonuclease HI [K03469; EC 3.1.26.4]
* rnhB (SeSA_A0256): ribonuclease HII [K03470; EC 3.1.26.4]
* polA (SeSA_A4210): DNA polymerase I [K02335; EC 2.7.7.7]
* ligA (SeSA_A3947): DNA ligase, NAD-dependent [K01972; EC 6.5.1.2]
* ligA (SeSA_A2662): DNA ligase, NAD-dependent [K01972; EC 6.5.1.2]

This pathway is DNA replication - Salmonella enterica subsp. enterica serovar Schwarzengrund.
KEGG pathway sew03030
Class: Genetic Information Processing > Replication and repair

A complex network of interacting proteins and enzymes is required for DNA replication. Generally, DNA replication follows a multistep enzymatic pathway. At the DNA replication fork, a DNA helicase (DnaB or MCM complex) precedes the DNA synthetic machinery and unwinds the duplex parental DNA in cooperation with the SSB or RPA. On the leading strand, replication occurs continuously in a 5 to 3 direction, whereas on the lagging strand, DNA replication occurs discontinuously by synthesis and joining of short Okazaki fragments. In prokaryotes, the leading strand replication apparatus consists of a DNA polymerase (pol III core), a sliding clamp (beta), and a clamp loader (gamma delta complex). The DNA primase (DnaG) is needed to form RNA primers. Normally, during replication of the lagging-strand DNA template, an RNA primer is removed either by an RNase H or by the 5 to 3 exonuclease activity of DNA pol I, and the DNA ligase joins the Okazaki fragments. In eukaryotes, three DNA polymerases (alpha, delta, and epsilon) have been identified. DNA primase forms a permanent complex with DNA polymerase alpha. PCNA and RFC function as a clamp and a clamp loader. FEN 1 and RNase H1 remove the RNA from the Okazaki fragments and DNA ligase I joins the DNA.
